C5-branched dibasic acid metabolism in Homo sapiens
Subsystem of blankName (saracardoso/Metabolic_Models), a genome-scale metabolic model of Homo sapiens. It holds 8 reactions and 3 genes.

- (3S)-citramalyl-CoA => H2O + itaconyl-CoA in the mitochondria. MAR08664 (EC 4.2.1.56), no gene assigned. Closed in the default model.
- CoA + GTP + itaconate <=> GDP + itaconyl-CoA + Pi in the mitochondria. MAR08662 (EC 6.2.1.5), encoded by (SUCLG1 and SUCLG2) or (SUCLA2 and SUCLG1).
- ADP + itaconyl-CoA + Pi <=> ATP + CoA + itaconate in the mitochondria. MAR08663 (EC 6.2.1.5), encoded by (SUCLG1 and SUCLG2) or (SUCLA2 and SUCLG1).
- (3S)-citramalyl-CoA => H2O + mesaconyl-CoA in the mitochondria. MAR08665 (EC 4.2.1.56), no gene assigned. Closed in the default model.
- ADP + mesaconyl-CoA + Pi <=> ATP + CoA + mesaconate in the mitochondria. MAR08667 (EC 6.2.1.5), encoded by (SUCLG1 and SUCLG2) or (SUCLA2 and SUCLG1).
- CoA + GTP + mesaconate <=> GDP + mesaconyl-CoA + Pi in the mitochondria. MAR08668 (EC 6.2.1.5), encoded by (SUCLG1 and SUCLG2) or (SUCLA2 and SUCLG1).
- H2O + mesaconyl-CoA => acetyl-CoA + pyruvate in the mitochondria. MAR08669, no gene assigned. Closed in the default model.
- (3S)-citramalyl-CoA => acetyl-CoA + pyruvate in the mitochondria. MAR08666 (EC 4.1.3.25), no gene assigned. Closed in the default model.